Cardiolipin Biosynthesis CL(a-15:0/23:0/23:0/23:0) (SMP0288117)

Organism: Homo sapiens
Category: Metabolite Pathway / Metabolic

Description
Cardiolipin (CL) is an important component of the inner mitochondrial membrane where it constitutes about 20% of the total lipid composition. It is essential for the optimal function of numerous enzymes that are involved in mitochondrial energy metabolism (Wikipedia). Cardiolipin biosynthesis occurs mainly in the mitochondria, but there also exists an alternative synthesis route for CDP-diacylglycerol that takes place in the endoplasmic reticulum. This second route may supplement this pathway. All membrane-localized enzymes are coloured dark green in the image. First, dihydroxyacetone phosphate (or glycerone phosphate) from glycolysis is used by the cytosolic enzyme glycerol-3-phosphate dehydrogenase [NAD(+)] to synthesize sn-glycerol 3-phosphate. Second, the mitochondrial outer membrane enzyme glycerol-3-phosphate acyltransferase esterifies an acyl-group to the sn-1 position of sn-glycerol 3-phosphate to form 1-acyl-sn-glycerol 3-phosphate (lysophosphatidic acid or LPA). Third, the enzyme 1-acyl-sn-glycerol-3-phosphate acyltransferase converts LPA into phosphatidic acid (PA or 1,2-diacyl-sn-glycerol 3-phosphate) by esterifying an acyl-group to the sn-2 position of the glycerol backbone. PA is then transferred to the inner mitochondrial membrane to continue cardiolipin synthesis. Fourth, magnesium-dependent phosphatidate cytidylyltransferase catalyzes the conversion of PA into CDP-diacylglycerol. Fifth, CDP-diacylglycerol--glycerol-3-phosphate 3-phosphatidyltransferase synthesizes phosphatidylglycerophosphate (PGP). Sixth, phosphatidylglycerophosphatase and protein-tyrosine phosphatase dephosphorylates PGP to form phosphatidylglycerol (PG). Last, cardiolipin synthase catalyzes the synthesis of cardiolipin by transferring a phosphatidyl group from a second CDP-diacylglycerol to PG. It requires a divalent metal cation cofactor.

Reactions among these elements
1. Dihydroxyacetone phosphate + NADH => Glycerol 3-phosphate + NAD; catalysed by Glycerol-3-phosphate dehydrogenase [NAD(+)], cytoplasmic (GPD1)

Proteins
Glycerol-3-phosphate dehydrogenase [NAD(+)], cytoplasmic (GPD1, P21695); 1-Acyl-sn-glycerol-3-phosphate acyltransferase epsilon (AGPAT5, Q9NUQ2); Phosphatidate cytidylyltransferase 2 (CDS2, O95674); CDP-diacylglycerol--glycerol-3-phosphate 3-phosphatidyltransferase, mitochondrial (PGS1, Q32NB8); Phosphatidylglycerophosphatase and protein-tyrosine phosphatase 1 (PTPMT1, Q8WUK0); Cardiolipin synthase (CRLS1, Q9UJA2); Glycerol-3-phosphate acyltransferase

Genes in the diagram
GPAM

Metabolites
Anteisopentadecanoyl-CoA; Coenzyme A; Cytidine monophosphate; Cytidine triphosphate; Dihydroxyacetone phosphate; Glycerol 3-phosphate; Hydrogen Ion; NAD; NADH; PG(16:0/16:0); Phosphate; Pyrophosphate; Water

References
PMID 16678169, PMID 21173190, PMID 22409430, PMID 18238778, PMID 24549054, PMID 7772607, PMID 14702039, PMID 17974005